# Starch and sucrose metabolism - Klebsiella pneumoniae subsp. pneumoniae KPNIH32
KEGG pathway kpg00500
Organism: Klebsiella pneumoniae subsp. pneumoniae KPNIH32 (Prokaryotes > Bacteria > Enterobacteria > Klebsiella)
Genes are placed on KEGG's reference pathway by orthology. The organism may not use every step.
Class: Metabolism > Carbohydrate metabolism

Glycogen biosynthesis, glucose-1P => glycogen/starch (module M00854, complete in this genome)
(1) D-Glucose 1-phosphate => UDP-glucose. UTP + D-Glucose 1-phosphate <=> Diphosphate + UDP-glucose (R00289, EC 2.7.7.9). Catalysed by UTP--glucose-1-phosphate uridylyltransferase: KPNIH32_16155, KPNIH32_18400.
(2) UDP-glucose => Amylose. Reaction R00292. No gene is listed for this step.
(3) From the substrate of step 1: D-Glucose 1-phosphate => ADP-glucose. ATP + D-Glucose 1-phosphate <=> Diphosphate + ADP-glucose (R00948, EC 2.7.7.27). Catalysed by glucose-1-phosphate adenylyltransferase: glgC (KPNIH32_25825).
(4) ADP-glucose => Amylose. ADP-glucose + Amylose <=> ADP + Amylose (R02421, EC 2.4.1.21). Catalysed by starch synthase: glgA (KPNIH32_25820).
(5) Amylose <=> Starch (R02110, EC 2.4.1.18). Catalysed by 1,4-alpha-glucan branching enzyme: KPNIH32_25835.

Glycogen degradation, glycogen => glucose-6P (module M00855, complete in this genome)
(1) Starch => D-Glucose 1-phosphate. Starch + Orthophosphate <=> Amylose + D-Glucose 1-phosphate (R02111, EC 2.4.1.1). Catalysed by glycogen phosphorylase: KPNIH32_25775, KPNIH32_25815; 4-alpha-glucanotransferase: malQ (KPNIH32_25770); pullulanase: KPNIH32_04700; glycogen debranching enzyme: KPNIH32_25830.
(2) D-Glucose 1-phosphate <=> D-Glucose 6-phosphate (R08639, EC 5.4.2.2). Catalysed by phosphoglucomutase: KPNIH32_08055.

Further reactions
  D-Glucose => D-Glucose 6-phosphate. ATP + D-Glucose <=> ADP + D-Glucose 6-phosphate (R00299, EC 2.7.1.2). Catalysed by glucokinase: glk (KPNIH32_19565).
  alpha,alpha-Trehalose => D-Glucose. alpha,alpha-Trehalose + H2O <=> 2 D-Glucose (R00010, EC 3.2.1.28). Catalysed by alpha,alpha-trehalase: treA (KPNIH32_16695), treF (KPNIH32_26200).
  D-Glucose 6-phosphate <=> D-Fructose 6-phosphate (R00771, EC 5.3.1.9). Catalysed by glucose-6-phosphate isomerase: pgi (KPNIH32_01385).
  UDP-glucose + D-Glucose 6-phosphate => alpha,alpha'-Trehalose 6-phosphate. UDP-glucose + alpha-D-Glucose 6-phosphate <=> UDP + alpha,alpha'-Trehalose 6-phosphate (R02737, EC 2.4.1.15). Catalysed by trehalose 6-phosphate synthase: KPNIH32_17175.
  alpha,alpha'-Trehalose 6-phosphate => D-Glucose + D-Glucose 6-phosphate. H2O + alpha,alpha'-Trehalose 6-phosphate <=> D-Glucose + D-Glucose 6-phosphate (R00837, EC 3.2.1.122, 3.2.1.93). Catalysed by trehalose-6-phosphate hydrolase: KPNIH32_02705; maltose-6'-phosphate glucosidase: KPNIH32_13375, KPNIH32_27355.
  alpha,alpha'-Trehalose 6-phosphate => alpha,alpha-Trehalose. alpha,alpha'-Trehalose 6-phosphate + H2O <=> alpha,alpha-Trehalose + Orthophosphate (R02778, EC 3.1.3.12). Catalysed by trehalose 6-phosphate phosphatase: KPNIH32_17180.
  alpha,alpha-Trehalose => alpha,alpha'-Trehalose 6-phosphate. alpha,alpha-Trehalose + Protein N(pi)-phospho-L-histidine <=> alpha,alpha'-Trehalose 6-phosphate + Protein histidine (R02780, EC 2.7.1.201). Catalysed by sugar PTS system EIIA component: KPNIH32_19705; trehalose PTS system EIIBC or EIIBCA component: KPNIH32_02710.
  Cellobiose => D-Glucose. Cellobiose + H2O <=> 2 D-Glucose (R00306, EC 3.2.1.21). Catalysed by beta-glucosidase: KPNIH32_18680.
  Cellobiose => 6-Phospho-beta-D-glucosyl-(1,4)-D-glucose. Protein N(pi)-phospho-L-histidine + Cellobiose <=> Protein histidine + 6-Phospho-beta-D-glucosyl-(1,4)-D-glucose (R11172, EC 2.7.1.205). Catalysed by cellobiose PTS system EIIA component: KPNIH32_01150, KPNIH32_10965, KPNIH32_21720, KPNIH32_27205; cellobiose PTS system EIIB component: KPNIH32_01155, KPNIH32_02690, KPNIH32_10950, KPNIH32_21710, KPNIH32_27195; cellobiose PTS system EIIC component: KPNIH32_02700, KPNIH32_03625, KPNIH32_10960, KPNIH32_21705, KPNIH32_21715, KPNIH32_22565, KPNIH32_27200.
  6-Phospho-beta-D-glucosyl-(1,4)-D-glucose => D-Glucose 6-phosphate + D-Glucose. 6-Phospho-beta-D-glucosyl-(1,4)-D-glucose + H2O <=> D-Glucose + D-Glucose 6-phosphate (R00839, EC 3.2.1.86). Catalysed by 6-phospho-beta-glucosidase: KPNIH32_02695, KPNIH32_10975, KPNIH32_11375; 6-phospho-beta-glucosidase: KPNIH32_08750, KPNIH32_14880, KPNIH32_18720, KPNIH32_20010, KPNIH32_21605, KPNIH32_21690, KPNIH32_22560, KPNIH32_23000.
  Cellodextrin => Cellobiose + D-Glucose. Cellodextrin + (n-2) H2O <=> (n-2) D-Glucose + Cellobiose (R02887, EC 3.2.1.21). Catalysed by beta-glucosidase: KPNIH32_18680.
  Starch <=> Dextrin + Maltose (R02112, EC 3.2.1.1). Catalysed by alpha-amylase: KPNIH32_17320, malS (KPNIH32_26560); maltose alpha-D-glucosyltransferase / alpha-amylase: KPNIH32_14235.
  Maltose => D-Glucose. Maltose + H2O <=> 2 D-Glucose (R00028, EC 3.2.1.20). Catalysed by alpha-glucosidase: KPNIH32_05695, KPNIH32_08780.
  Maltose <=> alpha,alpha-Trehalose (R01557, EC 5.4.99.16). Catalysed by maltose alpha-D-glucosyltransferase / alpha-amylase: KPNIH32_14235.
  Maltose => Maltose 6'-phosphate. Protein N(pi)-phospho-L-histidine + Maltose <=> Protein histidine + Maltose 6'-phosphate (R04111, EC 2.7.1.208). Catalysed by alpha-glucoside PTS system EIICB component: KPNIH32_13380, KPNIH32_26975, KPNIH32_27360; sugar PTS system EIIA component: KPNIH32_19705; maltose/glucose PTS system EIICB component: KPNIH32_12380.
  Maltose 6'-phosphate => D-Glucose + D-Glucose 6-phosphate. H2O + Maltose 6'-phosphate <=> D-Glucose + D-Glucose 6-phosphate (R00838, EC 3.2.1.122). Catalysed by maltose-6'-phosphate glucosidase: KPNIH32_13375, KPNIH32_27355.
  Maltose => D-Glucose + Amylose. Amylose + n D-Glucose <=> n Maltose (R05196, EC 2.4.1.25). Catalysed by 4-alpha-glucanotransferase: malQ.
  Maltodextrin => Maltose. Maltodextrin + H2O <=> Maltose (R11262, EC 3.2.1.1). Catalysed by alpha-amylase: KPNIH32_17320, malS; maltose alpha-D-glucosyltransferase / alpha-amylase: KPNIH32_14235.
  Sucrose => D-Glucose + D-Fructose. Sucrose + H2O <=> D-Fructose + D-Glucose (R00801, EC 3.2.1.20, 3.2.1.26). Catalysed by alpha-glucosidase: KPNIH32_05695, KPNIH32_08780; beta-fructofuranosidase: KPNIH32_06940, KPNIH32_22620.
  D-Fructose => D-Fructose 6-phosphate. ATP + D-Fructose <=> ADP + D-Fructose 6-phosphate (R00760, EC 2.7.1.4). Catalysed by fructokinase: KPNIH32_05660, KPNIH32_06955, KPNIH32_21725.
  Sucrose => Sucrose 6-phosphate. Sucrose + Protein N(pi)-phospho-L-histidine <=> Sucrose 6-phosphate + Protein histidine (R00811, EC 2.7.1.211). Catalysed by sucrose PTS system EIIBCA or EIIBC component: KPNIH32_06945.
  Sucrose 6-phosphate => D-Fructose + D-Glucose 6-phosphate. Sucrose 6-phosphate + H2O <=> D-Fructose + D-Glucose 6-phosphate (R03921, EC 3.2.1.26). Catalysed by beta-fructofuranosidase: KPNIH32_06940, KPNIH32_22620.
  UDP-glucose => Cellulose. UDP-glucose + Cellulose <=> UDP + Cellulose (R02889, EC 2.4.1.12). Catalysed by cellulose synthase (UDP-forming): bcsA (KPNIH32_26280).
  beta-D-Glucoside => D-Glucose. beta-D-Glucoside + H2O <=> D-Glucose + ROH (R03527, EC 3.2.1.21). Catalysed by beta-glucosidase: KPNIH32_18680.

Modules complete in this genome
  Glycogen degradation, glycogen => glucose-6P (M00855)
  Glycogen biosynthesis, glucose-1P => glycogen/starch (M00854)
